Pyruvate metabolism in Escherichia coli (strain 'clone D i2')
Subsystem of Path2Models BMID000000142537, a genome-scale metabolic model of Escherichia coli (strain 'clone D i2'). It holds 42 reactions and 65 genes.
The model assigns no subsystems; reactions are grouped by the KEGG pathway of their KEGG reaction, so a group may be only a fragment of its pathway. Arrows are two-way because the pipeline did not curate directions.

1. Acetyl-CoA:acetyl-CoA C-acetyltransferase, EC 2.3.1.16, 2.3.1.9
   CoA + acetoacetyl-CoA(4-) ⇌ 2 acetyl-CoA(4-)  (intracellular)
   Genes: i02_2565 or i02_3160

2. acetyl-CoA:enzyme N6-(dihydrolipoyl)lysine S-acetyltransferase, EC 2.3.1.12
   dihydrolipoylprotein + acetyl-CoA(4-) ⇌ CoA + [Dihydrolipoyllysine-residue acetyltransferase] S-acetyldihydrolipoyllysine  (intracellular)
   Genes: i02_0131 or i02_0130 or i02_0132 or i02_4620

3. R03270, EC 1.2.4.1
   H(+) + [Dihydrolipoyllysine-residue acetyltransferase] S-acetyldihydrolipoyllysine + Thiamine diphosphate ⇌ 2-Hydroxyethyl-ThPP + Enzyme N6-(lipoyl)lysine  (intracellular)
   Genes: i02_0130 or i02_0131 or i02_0132 or i02_4620

4. pyruvate:thiamin diphosphate acetaldehydetransferase (decarboxylating), EC 1.2.4.1, 2.2.1.6, 4.1.1.1
   H(+) + H(+) + pyruvate + Thiamine diphosphate ⇌ CO(2) + 2-Hydroxyethyl-ThPP  (intracellular)
   Genes: i02_0130 or i02_0085 or i02_0086 or i02_4187 or i02_4188 or i02_4281 or i02_4282 or i02_0131 or i02_0132 or i02_4620

5. ATP:oxaloacetate carboxy-lyase (transphosphorylating;phosphoenolpyruvate-forming), EC 4.1.1.49
   CO(2) + ADP + phosphoenolpyruvate ⇌ ATP + oxaloacetate  (intracellular)
   Genes: i02_3847 or i02_4506

6. (S)-malate:NAD+ oxidoreductase, EC 1.1.1.299, 1.1.1.37, 1.1.1.38
   H(+) + NADH(2-) + oxaloacetate ⇌ NAD(+) + (S)-malate  (intracellular)
   Genes: i02_3674

7. (S)-malate hydro-lyase (fumarate-forming), EC 4.2.1.2
   H2O + fumarate(2-) ⇌ (S)-malate  (intracellular)
   Genes: i02_1823 or i02_1824 or i02_4712

8. (S)-malate:NAD+ oxidoreductase (decarboxylating), EC 1.1.1.38, 1.1.1.39, 1.1.1.40, 4.1.1.3
   NAD(+) + (S)-malate ⇌ NADH(2-) + CO(2) + pyruvate  (intracellular)
   Genes: i02_1735 or i02_2785

9. phosphate:oxaloacetate carboxy-lyase (adding phosphate;phosphoenolpyruvate-forming), EC 4.1.1.31
   H(+) + oxaloacetate + phosphate ⇌ CO(2) + H2O + phosphoenolpyruvate  (intracellular)
   Genes: i02_4506 or i02_3847

10. (S)-Malate:NADP+ oxidoreductase(oxaloacetate-decarboxylating), EC 1.1.1.38, 1.1.1.39, 1.1.1.40, 4.1.1.3
   CO(2) + pyruvate + NADPH ⇌ NADP(+) + (S)-malate  (intracellular)
   Genes: i02_2785

11. (S)-Malate:(acceptor) oxidoreductase, EC 1.1.5.4, 1.1.99.16
   H(+) + FAD + (S)-malate ⇌ H(+) + FADH2 + oxaloacetate  (intracellular)
   Genes: i02_2551

12. (S)-Lactate:oxaloacetate oxidoreductase, EC 1.1.99.7
   pyruvate + (S)-malate ⇌ (S)-lactate + oxaloacetate  (intracellular)
   Genes: i02_4091 or i02_4624

13. (S)-Lactate:NAD+ oxidoreductase, EC 1.1.1.27
   H(+) + NADH(2-) + pyruvate ⇌ (S)-lactate + NAD(+)  (intracellular)
   Genes: i02_4624 or i02_4091

14. (S)-lactaldehyde:NAD+ oxidoreductase, EC 1.2.1.-, 1.2.1.21, 1.2.1.22
   H2O + (S)-lactaldehyde + NAD(+) ⇌ 2 H(+) + NADH(2-) + (S)-lactate  (intracellular)
   Genes: i02_1666

15. (S)-Lactate:ferricytochrome-c 2-oxidoreductase, EC 1.1.2.3
   2 H(+) + pyruvate + 2 ferrocytochrome c ⇌ (S)-lactate + 2 ferricytochrome c  (intracellular)
   Genes: i02_4091 or i02_4624

16. enzyme N6-(dihydrolipoyl)lysine:NAD+ oxidoreductase, EC 1.8.1.4
   H(+) + NADH(2-) + Enzyme N6-(lipoyl)lysine ⇌ dihydrolipoylprotein + NAD(+)  (intracellular)
   Genes: i02_0132 or i02_4620 or i02_0773 or i02_0774 or i02_4617 or i02_4619 or i02_0130 or i02_0131

17. acetaldehyde:NAD+ oxidoreductase (CoA-acetylating), EC 1.2.1.10
   H(+) + NADH(2-) + acetyl-CoA(4-) ⇌ CoA + acetaldehyde + NAD(+)  (intracellular)
   Genes: i02_1537 or i02_2777

18. pyruvaldehyde:NAD+ oxidoreductase, EC 1.2.1.22, 1.2.1.23, 1.2.1.8
   H2O + methylglyoxal + NAD(+) ⇌ 2 H(+) + NADH(2-) + pyruvate  (intracellular)
   Genes: i02_1666

19. (R)-Lactate:NAD+ oxidoreductase, EC 1.1.1.28
   H(+) + NADH(2-) + pyruvate ⇌ (R)-lactate + NAD(+)  (intracellular)
   Genes: i02_1652 or i02_2464

20. (R)-S-Lactoylglutathione hydrolase, EC 3.1.2.6
   H(+) + (R)-lactate + glutathione ⇌ (R)-S-lactoylglutathionate(1-) + H2O  (intracellular)
   Genes: i02_0231

21. (R)-S-Lactoylglutathione methylglyoxal-lyase (isomerizing), EC 4.4.1.5
   methylglyoxal + glutathione ⇌ (R)-S-lactoylglutathionate(1-)  (intracellular)
   Genes: i02_1866

22. (R)-Lactaldehyde:NAD+ oxidoreductase, EC 1.1.1.21, 1.1.1.78, 1.1.1.79
   H(+) + NADH(2-) + methylglyoxal ⇌ NAD(+) + (R)-lactaldehyde  (intracellular)
   Genes: i02_1181

23. ATP:pyruvate 2-O-phosphotransferase, EC 2.7.1.40
   pyruvate + ATP ⇌ H(+) + ADP + phosphoenolpyruvate  (intracellular)
   Genes: i02_1893 or i02_2084 or i02_2836 or i02_1920

24. ATP:pyruvate,water phosphotransferase, EC 2.7.9.2
   H2O + pyruvate + ATP ⇌ 2 H(+) + AMP + phosphoenolpyruvate + phosphate  (intracellular)
   Genes: i02_1920 or i02_1893 or i02_2084

25. NTP:pyruvate O2-phosphotransferase, EC 2.7.1.40
   pyruvate + ribonucleoside triphosphate ⇌ ribonucleoside diphosphate + phosphoenolpyruvate  (intracellular)
   Genes: i02_1893 or i02_2084 or i02_1920

26. GTP:oxaloacetate carboxy-lyase (adding GTP;phosphoenolpyruvate-forming), EC 4.1.1.32
   H(+) + oxaloacetate + GTP ⇌ CO(2) + GDP(2-) + phosphoenolpyruvate  (intracellular)
   Genes: i02_3847 or i02_4506

27. pyruvate:ubiquinone oxidoreductase, EC 1.2.5.1
   H2O + pyruvate + Ubiquinone ⇌ CO(2) + acetate + Ubiquinol  (intracellular)
   Genes: i02_0920

28. ATP:acetate phosphotransferase, EC 2.7.2.1, 2.7.2.15
   acetyl phosphate(2-) + ADP ⇌ acetate + ATP  (intracellular)
   Genes: i02_2637

29. ATP:acetate adenylyltransferase, EC 6.2.1.1
   H(+) + acetate + ATP ⇌ diphosphate(3-) + acetyl AMP  (intracellular)
   Genes: i02_4648

30. acetyl adenylate:CoA acetyltransferase, EC 6.2.1.1
   H(+) + AMP + acetyl-CoA(4-) ⇌ CoA + acetyl AMP  (intracellular)
   Genes: i02_4648

31. diphosphate:acetate phosphotransferase, EC 2.7.2.12
   acetyl phosphate(2-) + phosphate ⇌ diphosphate(3-) + acetate  (intracellular)
   Genes: i02_2637

32. Acetyl phosphate phosphohydrolase, EC 3.6.1.7
   H2O + acetyl phosphate(2-) ⇌ H(+) + acetate + phosphate  (intracellular)
   Genes: i02_1013

33. Acetate:CoA ligase (ADP-forming), EC 6.2.1.13
   CoA + acetate + ATP ⇌ acetyl-CoA(4-) + ADP + phosphate  (intracellular)
   Genes: i02_4648

34. acetyl-CoA:3-methyl-2-oxobutanoate C-acetyltransferase (thioester-hydrolysing, carboxymethyl-forming), EC 2.3.3.13, 4.1.3.12
   H2O + acetyl-CoA(4-) + 3-methyl-2-oxobutanoate ⇌ H(+) + CoA + (2S)-2-isopropylmalate(2-)  (intracellular)
   Genes: i02_0081

35. acetyl-CoA:phosphate acetyltransferase, EC 2.3.1.8
   CoA + acetyl phosphate(2-) ⇌ acetyl-CoA(4-) + phosphate  (intracellular)
   Genes: i02_2638 or i02_2780

36. Acetyl-CoA:formate C-acetyltransferase, EC 1.97.1.4, 2.3.1.54
   CoA + pyruvate ⇌ acetyl-CoA(4-) + formate  (intracellular)
   Genes: i02_0872 or i02_0952 or i02_3560 or i02_4501 or i02_0130 or i02_0131 or i02_0132 or i02_4620

37. acetyl-CoA:glyoxylate C-acetyltransferase (thioester-hydrolysing, carboxymethyl-forming), EC 2.3.3.9, 4.1.3.2
   H2O + acetyl-CoA(4-) + glyoxylate ⇌ H(+) + CoA + (S)-malate  (intracellular)
   Genes: i02_3396 or i02_4561

38. (S)-malate:NADP+ oxidoreductase, EC 1.1.1.299, 1.1.1.82
   H(+) + oxaloacetate + NADPH ⇌ NADP(+) + (S)-malate  (intracellular)
   Genes: i02_3674

39. Acetyl-CoA:carbon-dioxide ligase (ADP-forming), EC 6.4.1.2
   H(+) + malonyl-CoA(5-) + ADP + phosphate ⇌ acetyl-CoA(4-) + ATP + bicarbonate  (intracellular)
   Genes: i02_0205 or i02_2658 or i02_3693 or i02_3694

40. pyruvate:ferredoxin 2-oxidoreductase (CoA-acetylating), EC 1.2.7.-, 1.2.7.1
   H(+) + CO(2) + reduced ferredoxin + acetyl-CoA(4-) ⇌ CoA + oxidized ferredoxin + pyruvate  (intracellular)
   Genes: i02_0130 or i02_0131 or i02_0132 or i02_0872 or i02_0952 or i02_3560 or i02_4501 or i02_4620 or i02_1648

41. ITP:oxaloacetate carboxy-lyase (adding ITP; phosphoenolpyruvate-forming), EC 4.1.1.32, 4.1.1.49
   H(+) + CO(2) + phosphoenolpyruvate + IDP ⇌ ITP(3-) + oxaloacetate  (intracellular)
   Genes: i02_3847 or i02_4506

42. Succinate:ubiquinone oxidoreductase, EC 1.3.5.1
   succinate(2-) + Ubiquinone ⇌ Ubiquinol + fumarate(2-)  (intracellular)
   Genes: i02_0769 or i02_0770 or i02_0771 or i02_0772 or i02_4747 or i02_4748 or i02_4749 or i02_4750

Genes: i02_0130, i02_0085, i02_0086, i02_4187, i02_4188, i02_4281, i02_4282, i02_0131, i02_0132, i02_4620, i02_4624, i02_4091, i02_1893, i02_2084, i02_2836, i02_1920, i02_0773, i02_0774, i02_4617, i02_4619, i02_3847, i02_4506, i02_1823, i02_1824, i02_4712, i02_3674, i02_2565, i02_3160, i02_0081, i02_1537, i02_2777, i02_2638, i02_2780, i02_2637, i02_1666, i02_1866, i02_1652, i02_2464, i02_0231, i02_1735, i02_2785, i02_0872, i02_0952, i02_3560, i02_4501, i02_2551, i02_3396, i02_4561, i02_0920, i02_4648, i02_0205, i02_2658, i02_3693, i02_3694, i02_1181, i02_1013, i02_1648, i02_0769, i02_0770, i02_0771, i02_0772, i02_4747, i02_4748, i02_4749, i02_4750